One subsystem of blankName (saracardoso/Metabolic_Models), a genome-scale metabolic model of Homo sapiens: 30 reactions and 13 genes.

reaction | equation | compartment | EC | gene rule | PMID
MAR07225 | H2O + heparan sulfate proteoglycan -> [protein]-L-serine + heparan sulfate, free chain | lysosome | 3.2.1.166 | HPSE2 or HPSE | -
MAR07226 | H2O + heparan sulfate, free chain -> H+ + heparan sulfate, degradation product 1 + sulfate | lysosome | 3.1.6.14 | GNS | -
MAR07227 | H2O + heparan sulfate, degradation product 1 -> H+ + heparan sulfate, degradation product 2 + sulfate | lysosome | 3.10.1.1 | SGSH | -
MAR07228 | acetyl-CoA [cytosol] + heparan sulfate, degradation product 2 [lysosome] -> CoA [cytosol] + H+ [lysosome] + heparan sulfate, degradation product 3 [lysosome] | several | 2.3.1.78 | HGSNAT | -
MAR07229 | H2O + heparan sulfate, degradation product 3 -> heparan sulfate, degradation product 4 + N-acetylglucosamine | lysosome | 3.2.1.50 | NAGLU | -
MAR07230 | H2O + heparan sulfate, degradation product 4 -> heparan sulfate, degradation product 5 + L-iduronic acid | lysosome | 3.2.1.76 | IDUA | -
MAR07231 | H2O + heparan sulfate, degradation product 5 -> H+ + heparan sulfate, degradation product 6 + sulfate | lysosome | 3.1.6.14 | GNS | -
MAR07232 | H2O + heparan sulfate, degradation product 6 -> H+ + heparan sulfate, degradation product 7 + sulfate | lysosome | 3.10.1.1 | SGSH | -
MAR07233 | acetyl-CoA [cytosol] + heparan sulfate, degradation product 7 [lysosome] -> CoA [cytosol] + H+ [lysosome] + heparan sulfate, degradation product 8 [lysosome] | several | 2.3.1.78 | HGSNAT | -
MAR07234 | H2O + heparan sulfate, degradation product 8 -> heparan sulfate, degradation product 9 + N-acetylglucosamine | lysosome | 3.2.1.50 | NAGLU | -
MAR07235 | H2O + heparan sulfate, degradation product 9 -> glucuronate + heparan sulfate, degradation product 10 | lysosome | 3.2.1.31 | KL or GUSB | -
MAR07236 | H2O + heparan sulfate, degradation product 10 -> H+ + heparan sulfate, degradation product 11 + sulfate | lysosome | - | - | -
MAR07237 | H2O + heparan sulfate, degradation product 11 -> H+ + heparan sulfate, degradation product 12 + sulfate | lysosome | 3.1.6.14 | GNS | -
MAR07238 | H2O + heparan sulfate, degradation product 12 -> H+ + heparan sulfate, degradation product 13 + sulfate | lysosome | 3.10.1.1 | SGSH | -
MAR07239 | acetyl-CoA [cytosol] + heparan sulfate, degradation product 13 [lysosome] -> CoA [cytosol] + H+ [lysosome] + heparan sulfate, degradation product 14 [lysosome] | several | 2.3.1.78 | HGSNAT | -
MAR07240 | H2O + heparan sulfate, degradation product 14 -> heparan sulfate, degradation product 15 + N-acetylglucosamine | lysosome | 3.2.1.50 | NAGLU | -
MAR07241 | H2O + heparan sulfate, degradation product 15 -> H+ + heparan sulfate, degradation product 16 + sulfate | lysosome | 3.1.6.13 | IDS | -
MAR07242 | H2O + heparan sulfate, degradation product 16 -> heparan sulfate, degradation product 17 + L-iduronic acid | lysosome | 3.2.1.76 | IDUA | -
MAR07243 | H2O + heparan sulfate, degradation product 17 -> H+ + heparan sulfate, degradation product 18 + sulfate | lysosome | - | - | -
MAR07244 | H2O + heparan sulfate, degradation product 18 -> H+ + heparan sulfate, degradation product 19 + sulfate | lysosome | 3.10.1.1 | SGSH | -
MAR07245 | acetyl-CoA [cytosol] + heparan sulfate, degradation product 19 [lysosome] -> CoA [cytosol] + H+ [lysosome] + heparan sulfate, degradation product 20 [lysosome] | several | 2.3.1.78 | HGSNAT | -
MAR07246 | H2O + heparan sulfate, degradation product 20 -> heparan sulfate, degradation product 21 + N-acetylglucosamine | lysosome | 3.2.1.50 | NAGLU | -
MAR07247 | H2O + heparan sulfate, degradation product 21 -> H+ + heparan sulfate, degradation product 22 + sulfate | lysosome | 3.1.6.13 | IDS | -
MAR07248 | H2O + heparan sulfate, degradation product 22 -> heparan sulfate, degradation product 23 + L-iduronic acid | lysosome | 3.2.1.76 | IDUA | -
MAR07249 | H2O + heparan sulfate, degradation product 23 -> H+ + heparan sulfate, degradation product 24 + sulfate | lysosome | - | - | -
MAR07250 | H2O + heparan sulfate, degradation product 24 -> heparan sulfate, degradation product 25 + N-acetylglucosamine | lysosome | 3.2.1.50 | NAGLU | -
MAR07251 | 3 H2O + heparan sulfate, degradation product 25 -> D-xylose + 2 galactose + glucuronate | lysosome | - | - | -
MAR07571 | H2O + hyaluronate -> glucuronate + hyaluronan degradation product 1 | lysosome | 3.2.1.31 | KL or GUSB | -
MAR07572 | H2O + hyaluronan degradation product 1 -> hyaluronan biosynthesis, precursor 1 + N-acetylglucosamine | lysosome | 3.2.1.52 | HEXB or HEXD or HEXA | -
MAR07573 | 2 H2O + hyaluronan biosynthesis, precursor 1 -> glucuronate + N-acetylglucosamine | lysosome | - | GUSB | -

Genes: HPSE2, HPSE, GNS, SGSH, HGSNAT, NAGLU, IDUA, KL, GUSB, IDS, HEXB, HEXD, HEXA

Subsystem: Heparan sulfate degradation